AGORA2 Acinetobacter baumannii BZICU 2: Drug metabolism
Organism: Acinetobacter baumannii BZICU 2
7 reactions and 3 genes.

1. Glycerone Phosphate Phosphohydrolase (Fostamatinib), periplasmatic (ALKP_R788epp)
   O2 [periplasm] + R788 (Fostamatinib) [periplasm] -> CO2 [periplasm] + H+ [cytosol] + phosphate [cytosol] + R406 [periplasm]

2. Chloramphenicol Microbiota nitroreduction (CAP_NR)
   Chloramphenicol + H+ + NADPH <-> H2O + NADP+ + Nitrosochloramphenicol  (cytosol)
   Genes: 1210907.3.149.peg or 1210907.3.2440.peg or 1210907.3.331.peg

3. Cytochrome Cbb3 oxidase (Ubiquinol), periplasmatic (CCOuqpp)
   4 H+ [cytosol] + 0.5 O2 [cytosol] + Ubiquinol-8 [cytosol] -> H2O [cytosol] + 4 H+ [periplasm] + Ubiquinone-8 [cytosol]

4. Clonazepam Microbiota nitroreduction (CZP_NR)
   Clonazepam + 3 H+ + 3 NADPH <-> 7-Aminoclonazepam + 2 H2O + 3 NADP+  (cytosol)
   Genes: 1210907.3.149.peg or 1210907.3.2440.peg or 1210907.3.331.peg

5. H+/K+ Gastric/Non-Gastric P-ATPase And ABC ATPase, periplasmatic (HKtpp), EC 3.6.3.10, 3.6.3.12
   ATP [cytosol] + H2O [cytosol] + potassium [periplasm] -> ADP [cytosol] + H+ [periplasm] + potassium [cytosol] + phosphate [cytosol]

6. Nitrazepam Microbiota nitroreduction (NZP_NR)
   3 H+ + 3 NADPH + Nitrazepam, Benzalin, Neozepam <-> 7-Amino Nitrozepam + 2 H2O + 3 NADP+  (cytosol)
   Genes: 1210907.3.149.peg or 1210907.3.2440.peg or 1210907.3.331.peg

7. NAD(P) transhydrogenase, periplasmatic (THD2pp), EC 1.6.1.1
   2 H+ [periplasm] + NADH [cytosol] + NADP+ [cytosol] -> 2 H+ [cytosol] + NAD+ [cytosol] + NADPH [cytosol]